One subsystem of Model Exported from COBRA Toolbox (hongzhonglu/yeast_GEM_multi_omics_analysis), a genome-scale metabolic model of Saccharomyces cerevisiae S288C: 33 reactions and 7 genes.

- ergosterol (s_0665) <=> ergosterol (s_0666) in the cytoplasm. ergosterol transport, encoded by PDR11 [YIL013C] or AUS1 [YOR011W].
- fecosterol (s_0699) <=> fecosterol (s_0700) in the cytoplasm. fecosterol transport, encoded by PDR11 [YIL013C] or AUS1 [YOR011W].
- (1->3)-beta-D-glucan (s_0001) <=> (1->3)-beta-D-glucan (s_0002) in the cytoplasm. (1->3)-beta-D-glucan transport, no gene assigned.
- choline (s_0511) <=> choline (s_0512) in the cytoplasm. choline transport, encoded by HNM1 [YGL077C] or PNS1 [YOR161C].
- zymosterol (s_1568) <=> zymosterol (s_1569) in the cytoplasm. zymosterol transport, encoded by PDR11 [YIL013C] or AUS1 [YOR011W].
- ATP (s_0434) <=> ATP (s_2856) in the cytoplasm. ATP transport, cytoplasm-cell envelope, no gene assigned.
- ADP (s_0394) <=> ADP (s_3324) in the cytoplasm. ADP transport, cytoplasm-cell envelope, no gene assigned.
- H+ (s_0794) <=> H+ (s_0793) in the cytoplasm. H+ transport, cytoplasm-cell envelope, no gene assigned.
- phosphate (s_1322) <=> phosphate (s_3536) in the cytoplasm. phosphate transport, cytoplasm-cell envelope, encoded by PHO87 [YCR037C] or PHO90 [YJL198W] or PHO84 [YML123C].
- palmitate (s_3463) <=> palmitate (s_1286) in the cytoplasm. palmitate transport, cell envelope-cytoplasm, no gene assigned.
- palmitoleate (s_3451) <=> palmitoleate (s_1293) in the cytoplasm. palmitoleate transport, cell envelope-cytoplasm, no gene assigned.
- stearate (s_3464) <=> stearate (s_1449) in the cytoplasm. stearate transport, cell envelope-cytoplasm, no gene assigned.
- oleate (s_3459) <=> oleate (s_1260) in the cytoplasm. oleate transport, cell envelope-cytoplasm, no gene assigned.
- icosanoyl-CoA (s_2861) <=> icosanoyl-CoA (s_2878) in the cytoplasm. icosanoyl-CoA transport, cell envelope-cytoplasm, no gene assigned.
- docosanoyl-CoA (s_2863) <=> docosanoyl-CoA (s_2880) in the cytoplasm. docosanoyl-CoA transport, cell envelope-cytoplasm, no gene assigned.
- tetracosanoyl-CoA (s_2865) <=> tetracosanoyl-CoA (s_1479) in the cytoplasm. tetracosanoyl-CoA transport, cell envelope-cytoplasm, no gene assigned.
- hexacosanoyl-CoA (s_2867) <=> hexacosanoyl-CoA (s_0816) in the cytoplasm. hexacosanoyl-CoA transport, cell envelope-cytoplasm, no gene assigned.
- 1-phosphatidyl-1D-myo-inositol 4,5-bisphosphate (1-16:0, 2-16:1) (s_3408) <=> 1-phosphatidyl-1D-myo-inositol 4,5-bisphosphate (1-16:0, 2-16:1) (s_3496) in the cytoplasm. 1-phosphatidyl-1D-myo-inositol 4,5-bisphosphate (1-16:0, 2-16:1) transport, cell envelope-cytoplasm, no gene assigned.
- 1-phosphatidyl-1D-myo-inositol 4,5-bisphosphate (1-16:1, 2-16:1) (s_3409) <=> 1-phosphatidyl-1D-myo-inositol 4,5-bisphosphate (1-16:1, 2-16:1) (s_3499) in the cytoplasm. 1-phosphatidyl-1D-myo-inositol 4,5-bisphosphate (1-16:1, 2-16:1) transport, cell envelope-cytoplasm, no gene assigned.
- 1-phosphatidyl-1D-myo-inositol 4,5-bisphosphate (1-18:0, 2-16:1) (s_3410) <=> 1-phosphatidyl-1D-myo-inositol 4,5-bisphosphate (1-18:0, 2-16:1) (s_3501) in the cytoplasm. 1-phosphatidyl-1D-myo-inositol 4,5-bisphosphate (1-18:0, 2-16:1) transport, cell envelope-cytoplasm, no gene assigned.
- 1-phosphatidyl-1D-myo-inositol 4,5-bisphosphate (1-18:1, 2-16:1) (s_3411) <=> 1-phosphatidyl-1D-myo-inositol 4,5-bisphosphate (1-18:1, 2-16:1) (s_3503) in the cytoplasm. 1-phosphatidyl-1D-myo-inositol 4,5-bisphosphate (1-18:1, 2-16:1) transport, cell envelope-cytoplasm, no gene assigned.
- 1-phosphatidyl-1D-myo-inositol 4,5-bisphosphate (1-16:0, 2-18:1) (s_3412) <=> 1-phosphatidyl-1D-myo-inositol 4,5-bisphosphate (1-16:0, 2-18:1) (s_3505) in the cytoplasm. 1-phosphatidyl-1D-myo-inositol 4,5-bisphosphate (1-16:0, 2-18:1) transport, cell envelope-cytoplasm, no gene assigned.
- 1-phosphatidyl-1D-myo-inositol 4,5-bisphosphate (1-16:1, 2-18:1) (s_3413) <=> 1-phosphatidyl-1D-myo-inositol 4,5-bisphosphate (1-16:1, 2-18:1) (s_3507) in the cytoplasm. 1-phosphatidyl-1D-myo-inositol 4,5-bisphosphate (1-16:1, 2-18:1) transport, cell envelope-cytoplasm, no gene assigned.
- 1-phosphatidyl-1D-myo-inositol 4,5-bisphosphate (1-18:0, 2-18:1) (s_3414) <=> 1-phosphatidyl-1D-myo-inositol 4,5-bisphosphate (1-18:0, 2-18:1) (s_3509) in the cytoplasm. 1-phosphatidyl-1D-myo-inositol 4,5-bisphosphate (1-18:0, 2-18:1) transport, cell envelope-cytoplasm, no gene assigned.
- 1-phosphatidyl-1D-myo-inositol 4,5-bisphosphate (1-18:1, 2-18:1) (s_3415) <=> 1-phosphatidyl-1D-myo-inositol 4,5-bisphosphate (1-18:1, 2-18:1) (s_3511) in the cytoplasm. 1-phosphatidyl-1D-myo-inositol 4,5-bisphosphate (1-18:1, 2-18:1) transport, cell envelope-cytoplasm, no gene assigned.
- 1-phosphatidyl-1D-myo-inositol 4-phosphate (1-16:0, 2-16:1) (s_3325) <=> 1-phosphatidyl-1D-myo-inositol 4-phosphate (1-16:0, 2-16:1) (s_3576) in the cytoplasm. 1-phosphatidyl-1D-myo-inositol 4-phosphate (1-16:0, 2-16:1) transport, cell envelope-cytoplasm, no gene assigned.
- 1-phosphatidyl-1D-myo-inositol 4-phosphate (1-16:1, 2-16:1) (s_3327) <=> 1-phosphatidyl-1D-myo-inositol 4-phosphate (1-16:1, 2-16:1) (s_3577) in the cytoplasm. 1-phosphatidyl-1D-myo-inositol 4-phosphate (1-16:1, 2-16:1) transport, cell envelope-cytoplasm, no gene assigned.
- 1-phosphatidyl-1D-myo-inositol 4-phosphate (1-18:0, 2-16:1) (s_3329) <=> 1-phosphatidyl-1D-myo-inositol 4-phosphate (1-18:0, 2-16:1) (s_3578) in the cytoplasm. 1-phosphatidyl-1D-myo-inositol 4-phosphate (1-18:0, 2-16:1) transport, cell envelope-cytoplasm, no gene assigned.
- 1-phosphatidyl-1D-myo-inositol 4-phosphate (1-18:1, 2-16:1) (s_3331) <=> 1-phosphatidyl-1D-myo-inositol 4-phosphate (1-18:1, 2-16:1) (s_3579) in the cytoplasm. 1-phosphatidyl-1D-myo-inositol 4-phosphate (1-18:1, 2-16:1) transport, cell envelope-cytoplasm, no gene assigned.
- 1-phosphatidyl-1D-myo-inositol 4-phosphate (1-16:0, 2-18:1) (s_3333) <=> 1-phosphatidyl-1D-myo-inositol 4-phosphate (1-16:0, 2-18:1) (s_3580) in the cytoplasm. 1-phosphatidyl-1D-myo-inositol 4-phosphate (1-16:0, 2-18:1) transport, cell envelope-cytoplasm, no gene assigned.
- 1-phosphatidyl-1D-myo-inositol 4-phosphate (1-16:1, 2-18:1) (s_3335) <=> 1-phosphatidyl-1D-myo-inositol 4-phosphate (1-16:1, 2-18:1) (s_3581) in the cytoplasm. 1-phosphatidyl-1D-myo-inositol 4-phosphate (1-16:1, 2-18:1) transport, cell envelope-cytoplasm, no gene assigned.
- 1-phosphatidyl-1D-myo-inositol 4-phosphate (1-18:0, 2-18:1) (s_3337) <=> 1-phosphatidyl-1D-myo-inositol 4-phosphate (1-18:0, 2-18:1) (s_3582) in the cytoplasm. 1-phosphatidyl-1D-myo-inositol 4-phosphate (1-18:0, 2-18:1) transport, cell envelope-cytoplasm, no gene assigned.
- 1-phosphatidyl-1D-myo-inositol 4-phosphate (1-18:1, 2-18:1) (s_3339) <=> 1-phosphatidyl-1D-myo-inositol 4-phosphate (1-18:1, 2-18:1) (s_3583) in the cytoplasm. 1-phosphatidyl-1D-myo-inositol 4-phosphate (1-18:1, 2-18:1) transport, cell envelope-cytoplasm, no gene assigned.

Subsystem: Transport [c, ce]